# Chloroalkane and chloroalkene degradation - Xanthomonas sp. GW
KEGG pathway xag00625
Organism: Xanthomonas sp. GW (Prokaryotes > Bacteria > other Gammaproteobacteria > Xanthomonas)
The steps and any description are KEGG's general ones. This genome's genes are matched to them by orthology.
Class: Metabolism > Xenobiotics biodegradation and metabolism

[Reactions]
trans-3-Chloro-2-propene-1-ol => trans-3-Chloroallyl aldehyde. trans-3-Chloro-2-propene-1-ol + NAD+ <=> trans-3-Chloroallyl aldehyde + NADH + H+ (R05233, EC 1.1.1.1). Catalysed by S-(hydroxymethyl)glutathione dehydrogenase / alcohol dehydrogenase: adhC (HEP73_00753), HEP73_00832; alcohol dehydrogenase, propanol-preferring: HEP73_00032.
cis-3-Chloro-2-propene-1-ol => cis-3-Chloroallyl aldehyde. cis-3-Chloro-2-propene-1-ol + NAD+ <=> cis-3-Chloroallyl aldehyde + NADH + H+ (R05234, EC 1.1.1.1). Catalysed by S-(hydroxymethyl)glutathione dehydrogenase / alcohol dehydrogenase: adhC, HEP73_00832; alcohol dehydrogenase, propanol-preferring: HEP73_00032.

[Other genes on the map]
gph (HEP73_03204): Phosphoglycolate phosphatase
